Methane metabolism in Pseudomonas aeruginosa
Subsystem of Pseudomonas_aeruginosa_F23197_SEED_model (liaochen1988/Source_code_for_Pseudomonas_Metabolomics_Paper), a genome-scale metabolic model of Pseudomonas aeruginosa. It holds 3 reactions and 5 genes.
The model file names no subsystems; reactions are grouped by the subsystem or pathway that their identifiers have in BiGG, VMH, KEGG or MetaCyc, so a group may be only a fragment of its pathway.

1. S-(hydroxymethyl)glutathione dehydrogenase, EC 1.-.-.-, 1.1.1.284
   NAD + S-(Hydroxymethyl)glutathione <=> NADH + H+ + S-Formylglutathione  (cytosol_0)
   Genes: fig|287.6611.peg.1387

2. D-Fructose-1,6-bisphosphate 1-phosphohydrolase, EC 3.1.3.11
   H2O + D-fructose-1,6-bisphosphate => Phosphate + D-fructose-6-phosphate  (cytosol_0)
   Genes: fig|287.6611.peg.5621 or (fig|287.6611.peg.4467 or fig|287.6611.peg.6)

3. D fructose 1 6 bisphosphate D glyceraldehyde 3 phosphate lyase glycerone phosphate forming, EC 4.1.2.13
   D-fructose-1,6-bisphosphate <=> Glycerone-phosphate + Glyceraldehyde3-phosphate  (cytosol_0)
   Genes: fig|287.6611.peg.593